# O-Antigen nucleotide sugar biosynthesis - Pseudomonas putida GB-1
KEGG pathway ppg00541
Organism: Pseudomonas putida GB-1 (Prokaryotes > Bacteria > other Gammaproteobacteria > Pseudomonas)
Derived from the reference map by orthology, which does not show that the pathway is active here.
Class: Metabolism > Glycan biosynthesis and metabolism

## dTDP-L-Rha biosynthesis, Glc-1P => dTDP-L-Rha (module M00793, complete in this genome)
1) D-Glucose 1-phosphate => dTDP-glucose. dTTP + D-Glucose 1-phosphate <=> Diphosphate + dTDP-glucose (R02328, EC 2.7.7.24). Catalysed by glucose-1-phosphate thymidylyltransferase: PputGB1_1382.
2) dTDP-glucose => dTDP-4-oxo-6-deoxy-D-glucose. dTDP-glucose <=> dTDP-4-oxo-6-deoxy-D-glucose + H2O (R06513, EC 4.2.1.46). Catalysed by dTDP-glucose 4,6-dehydratase: PputGB1_1380.
3) dTDP-4-oxo-6-deoxy-D-glucose <=> dTDP-4-dehydro-beta-L-rhamnose (R06514, EC 5.1.3.13). Catalysed by dTDP-4-dehydrorhamnose 3,5-epimerase: PputGB1_0290.
4) dTDP-4-dehydro-beta-L-rhamnose => dTDP-L-rhamnose. dTDP-L-rhamnose + NADP+ <=> dTDP-4-dehydro-beta-L-rhamnose + NADPH + H+ (R02777, EC 1.1.1.133). Catalysed by dTDP-4-dehydrorhamnose reductase: PputGB1_0545, PputGB1_1381.

## UDP-L-FucNAc biosynthesis, UDP-GlcNAc => UDP-L-FucNAc (module M00923, complete in this genome)
1) UDP-N-acetyl-alpha-D-glucosamine => UDP-2-acetamido-2,6-dideoxy-beta-L-arabino-hexos-4-ulose. UDP-N-acetyl-alpha-D-glucosamine <=> UDP-2-acetamido-2,6-dideoxy-beta-L-arabino-hexos-4-ulose + H2O (R09697, EC 4.2.1.115). Catalysed by UDP-N-acetylglucosamine 4,6-dehydratase: PputGB1_1373.
2) UDP-2-acetamido-2,6-dideoxy-beta-L-arabino-hexos-4-ulose <=> UDP-2-acetamido-2,6-dideoxy-beta-L-lyxo-4-hexulose (R12553, EC 1.1.1.367). Catalysed by UDP-2-acetamido-2,6-beta-L-arabino-hexul-4-ose reductase: PputGB1_1374.
3) UDP-2-acetamido-2,6-dideoxy-beta-L-lyxo-4-hexulose => UDP-2-acetamido-2,6-dideoxy-beta-L-talose. UDP-2-acetamido-2,6-dideoxy-beta-L-lyxo-4-hexulose + NADPH + H+ <=> UDP-2-acetamido-2,6-dideoxy-beta-L-talose + NADP+ (R12552, EC 1.1.1.367). Catalysed by UDP-2-acetamido-2,6-beta-L-arabino-hexul-4-ose reductase: PputGB1_1374.
4) UDP-2-acetamido-2,6-dideoxy-beta-L-talose <=> UDP-N-acetyl-beta-L-fucosamine (R10676, EC 5.1.3.28). Catalysed by UDP-N-acetyl-L-fucosamine synthase: PputGB1_1375.

## UDP-QuiNAc biosynthesis, UDP-GlcNAc => UDP-QuiNAc (module M01009, complete in this genome)
1) UDP-N-acetyl-alpha-D-glucosamine => UDP-2-acetamido-4-dehydro-2,6-dideoxyglucose. UDP-N-acetyl-alpha-D-glucosamine <=> UDP-2-acetamido-4-dehydro-2,6-dideoxyglucose + H2O (R10266, EC 4.2.1.135). Catalysed by UDP-N-acetylglucosamine 4,6-dehydratase: PputGB1_1379.
2) UDP-2-acetamido-4-dehydro-2,6-dideoxyglucose => UDP-2-acetamido-2,6-dideoxy-alpha-D-glucose. UDP-2-acetamido-4-dehydro-2,6-dideoxyglucose + NADPH + H+ <=> UDP-2-acetamido-2,6-dideoxy-alpha-D-glucose + NADP+ (R12556, EC 1.1.1.426). Catalysed by UDP-N-acetyl-alpha-D-quinovosamine dehydrogenase: PputGB1_1377. Alternatively: UDP-2-acetamido-4-dehydro-2,6-dideoxyglucose + NADH + H+ <=> UDP-2-acetamido-2,6-dideoxy-alpha-D-glucose + NAD+ (R12760, EC 1.1.1.426). Catalysed by UDP-N-acetyl-alpha-D-quinovosamine dehydrogenase: PputGB1_1377.

## UDP-ManNAcA biosynthesis, UDP-GlcNAc => UDP-ManNAcA (module M01014, complete in this genome)
1) UDP-N-acetyl-alpha-D-glucosamine <=> UDP-N-acetyl-D-mannosamine (R00420, EC 5.1.3.14). Catalysed by UDP-N-acetylglucosamine 2-epimerase (non-hydrolysing): PputGB1_1391.
2) UDP-N-acetyl-D-mannosamine => UDP-N-acetyl-D-mannosaminouronate. UDP-N-acetyl-D-mannosamine + 2 NAD+ + H2O <=> UDP-N-acetyl-D-mannosaminouronate + 2 NADH + 2 H+ (R03317, EC 1.1.1.336). Catalysed by UDP-N-acetyl-D-mannosaminuronic acid dehydrogenase: PputGB1_1390.

## Further reactions
  UDP-glucose => UDP-glucuronate. UDP-glucose + H2O + 2 NAD+ <=> UDP-glucuronate + 2 NADH + 2 H+ (R00286, EC 1.1.1.22). Catalysed by UDPglucose 6-dehydrogenase: PputGB1_2846.
  CDP-4-dehydro-6-deoxy-D-glucose => CDP-4-dehydro-3,6-dideoxy-D-glucose. CDP-4-dehydro-3,6-dideoxy-D-glucose + NAD+ + H2O <=> CDP-4-dehydro-6-deoxy-D-glucose + NADH + H+ (R03391, EC 1.17.1.1). Catalysed by CDP-4-dehydro-6-deoxyglucose reductase, E3: PputGB1_5273.
  CDP-4-dehydro-6-deoxy-D-glucose => CDP-4-dehydro-3,6-dideoxy-D-glucose. CDP-4-dehydro-3,6-dideoxy-D-glucose + NADP+ + H2O <=> CDP-4-dehydro-6-deoxy-D-glucose + NADPH + H+ (R03392, EC 1.17.1.1). Catalysed by CDP-4-dehydro-6-deoxyglucose reductase, E3: PputGB1_5273.
  D-Mannose 1-phosphate <=> GDP-mannose. GTP + D-Mannose 1-phosphate <=> Diphosphate + GDP-mannose (R00885, EC 2.7.7.13). Catalysed by mannose-1-phosphate guanylyltransferase / mannose-6-phosphate isomerase: PputGB1_4572.
  D-Glucose 1-phosphate <=> UDP-glucose. UTP + D-Glucose 1-phosphate <=> Diphosphate + UDP-glucose (R00289, EC 2.7.7.9). Catalysed by UTP--glucose-1-phosphate uridylyltransferase: PputGB1_3536.
  N-Acetyl-alpha-D-glucosamine 1-phosphate => UDP-N-acetyl-alpha-D-glucosamine. UTP + N-Acetyl-alpha-D-glucosamine 1-phosphate <=> Diphosphate + UDP-N-acetyl-alpha-D-glucosamine (R00416, EC 2.7.7.23). Catalysed by bifunctional UDP-N-acetylglucosamine pyrophosphorylase / glucosamine-1-phosphate N-acetyltransferase: PputGB1_5429.

## Other genes on the map
  PputGB1_0546: NAD-dependent epimerase/dehydratase [K01784; EC 5.1.3.2]
  PputGB1_2726: UDP-glucose 4-epimerase [K01784; EC 5.1.3.2]
  PputGB1_2847: NAD-dependent epimerase/dehydratase [K08679; EC 5.1.3.6]

## Modules complete in this genome
  CMP-KDO biosynthesis, ribulose-5P => CMP-KDO (M00063)
  ADP-LDmanHep biosynthesis, sedoheptulose-7P => ADP-LDmanHep (M00064)
  dTDP-L-Rha biosynthesis, Glc-1P => dTDP-L-Rha (M00793)
  UDP-L-FucNAc biosynthesis, UDP-GlcNAc => UDP-L-FucNAc (M00923)
  UDP-QuiNAc biosynthesis, UDP-GlcNAc => UDP-QuiNAc (M01009)
  UDP-ManNAcA biosynthesis, UDP-GlcNAc => UDP-ManNAcA (M01014)
